De Novo Triacylglycerol Biosynthesis TG(16:0/22:5(7Z,10Z,13Z,16Z,19Z)/24:0) (SMP0065464, PW066474)

Organism: Mus musculus
Category: Metabolic

Description
A triglyceride (TG, triacylglycerol, TAG, or triacylglyceride) is an ester derived from glycerol and three fatty acids. Triglycerides are the main constituents of body fat in humans and other animals, as well as vegetable fat. They are also present in the blood to enable the bidirectional transference of adipose fat and blood glucose from the liver, and are a major component of human skin oils (Wikipedia). De novo biosynthesis of triglycerides is also known as the phosphatidic acid pathway, and it is mainly associated with the liver and adipose tissue. All membrane-localized enzymes are coloured dark green in the image. First, dihydroxyacetone phosphate (or glycerone phosphate) from glycolysis is used by the cytosolic enzyme glycerol-3-phosphate dehydrogenase [NAD(+)] to synthesize sn-glycerol 3-phosphate. Second, the mitochondrial outer membrane enzyme glycerol-3-phosphate acyltransferase esterifies an acyl-group to the sn-1 position of sn-glycerol 3-phosphate to form 1-acyl-sn-glycerol 3-phosphate (lysophosphatidic acid or LPA). The next three steps are localized to the endoplasmic reticulum membrane. The enzyme 1-acyl-sn-glycerol-3-phosphate acyltransferase converts LPA into phosphatidic acid (1,2-diacyl-sn-glycerol 3-phosphate) by esterifying an acyl-group to the sn-2 position of the glycerol backbone. Next, magnesium-dependent phosphatidate phosphatase catalyzes the conversion of phosphatidic acid into diacylglycerol. Last, the enzyme diacylglycerol O-acyltransferase synthesizes triacylglycerol from diacylglycerol and a fatty acyl-CoA.

Reactions
1. NADH + Dihydroxyacetone phosphate + Hydrogen Ion => NAD + Glycerol 3-phosphate; catalyst: Glycerol-3-phosphate dehydrogenase [NAD(+)], cytoplasmic (Gpd1)
2. Palmityl-CoA + Glycerol 3-phosphate => Coenzyme A + LPA(16:0/0:0); catalyst: Glycerol-3-phosphate acyltransferase 1, mitochondrial (Gpam)
3. Transport: LPA(16:0/0:0) [Mitochondrial Outer Membrane] => LPA(16:0/0:0) [Endoplasmic Reticulum Membrane]
4. Clupanodonoyl-CoA + LPA(16:0/0:0) => Coenzyme A + PA(16:0/22:5(7Z,10Z,13Z,16Z,19Z)); catalyst: 1-acyl-sn-glycerol-3-phosphate acyltransferase beta (Agpat2)
5. PA(16:0/22:5(7Z,10Z,13Z,16Z,19Z)) + Water => DG(16:0/22:5(7Z,10Z,13Z,16Z,19Z)/0:0) + Phosphate; catalyst: Phosphatidate phosphatase LPIN1 (Lpin1)
6. Tetracosanoyl-CoA + DG(16:0/22:5(7Z,10Z,13Z,16Z,19Z)/0:0) => Coenzyme A + TG(16:0/22:5(7Z,10Z,13Z,16Z,19Z)/24:0); catalyst: Diacylglycerol O-acyltransferase 1 (Dgat1)

Linked pathways
Glycolysis via Dihydroxyacetone phosphate

Proteins
Diacylglycerol O-acyltransferase 1 (Dgat1, Q9Z2A7); Glycerol-3-phosphate acyltransferase 1, mitochondrial (Gpam, Q61586); Phosphatidate phosphatase LPIN1 (Lpin1, Q91ZP3); 1-acyl-sn-glycerol-3-phosphate acyltransferase beta (Agpat2, Q8K3K7); Glycerol-3-phosphate dehydrogenase [NAD(+)], cytoplasmic (Gpd1, P13707)

Metabolites
Clupanodonoyl-CoA; Coenzyme A; DG(16:0/22:5(7Z,10Z,13Z,16Z,19Z)/0:0); Dihydroxyacetone phosphate; Glycerol 3-phosphate; Hydrogen Ion; LPA(16:0/0:0); NAD; NADH; PA(16:0/22:5(7Z,10Z,13Z,16Z,19Z)); Palmityl-CoA; Phosphate; TG(16:0/22:5(7Z,10Z,13Z,16Z,19Z)/24:0); Tetracosanoyl-CoA; Water